Transport, Inner Membrane in an organism or community that the file does not name
Subsystem of AA5 (Toepfer-Lab/C7-maize-syncom), a genome-scale metabolic model of an organism or community that the file does not name. It holds 170 reactions and 60 genes.
The model file names no subsystems; reactions are grouped by the subsystem or pathway that their identifiers have in BiGG, VMH, KEGG or MetaCyc, so a group may be only a fragment of its pathway.

- 1,2-Diacyl-sn-glycerol (didodecanoyl, n-C12:0) [periplasm] -> 1,2-Diacyl-sn-glycerol (didodecanoyl, n-C12:0) [cytosol]. 1,2 diacylglycerol transport via flipping (periplasm to cytoplasm, n-C12:0), no gene assigned.
- 1,2-Diacyl-sn-glycerol (ditetradecanoyl, n-C14:0) [periplasm] -> 1,2-Diacyl-sn-glycerol (ditetradecanoyl, n-C14:0) [cytosol]. 1,2 diacylglycerol transport via flipping (periplasm to cytoplasm, n-C14:0), no gene assigned.
- 1,2-Diacyl-sn-glycerol (ditetradec-7-enoyl, n-C14:1) [periplasm] -> 1,2-Diacyl-sn-glycerol (ditetradec-7-enoyl, n-C14:1) [cytosol]. 1,2 diacylglycerol transport via flipping (periplasm to cytoplasm, n-C14:1), no gene assigned.
- 1,2-Diacyl-sn-glycerol (dihexadecanoyl, n-C16:0) [periplasm] -> 1,2-Diacyl-sn-glycerol (dihexadecanoyl, n-C16:0) [cytosol]. 1,2 diacylglycerol transport via flipping (periplasm to cytoplasm, n-C16:0), no gene assigned.
- 1,2-Diacyl-sn-glycerol (dihexadec-9-enoyl, n-C16:1) [periplasm] -> 1,2-Diacyl-sn-glycerol (dihexadec-9-enoyl, n-C16:1) [cytosol]. 1,2 diacylglycerol transport via flipping (periplasm to cytoplasm, n-C16:1), no gene assigned.
- 1,2-Diacyl-sn-glycerol (dioctadecanoyl, n-C18:0) [periplasm] -> 1,2-Diacyl-sn-glycerol (dioctadecanoyl, n-C18:0) [cytosol]. 1,2 diacylglycerol transport via flipping (periplasm to cytoplasm, n-C18:0), no gene assigned.
- 1,2-Diacyl-sn-glycerol (dioctadec-11-enoyl, n-C18:1) [periplasm] -> 1,2-Diacyl-sn-glycerol (dioctadec-11-enoyl, n-C18:1) [cytosol]. 1,2 diacylglycerol transport via flipping (periplasm to cytoplasm, n-C18:1), no gene assigned.
- 1,4-alpha-D-glucan [periplasm] + ATP [cytosol] + H2O [cytosol] -> 1,4-alpha-D-glucan [cytosol] + ADP [cytosol] + H+ [cytosol] + Phosphate [cytosol]. 1,4-alpha-D-glucan transport via ABC system (periplasm), no gene assigned.
- 2,5-diketo-D-gluconate [periplasm] + H+ [periplasm] -> 2,5-diketo-D-gluconate [cytosol] + H+ [cytosol]. 2 5 diketo D gluconate transport via proton symport  reversible  periplasm, no gene assigned.
- 2-Acyl-sn-glycero-3-phosphoethanolamine (n-C16:1) [periplasm] -> 2-Acyl-sn-glycero-3-phosphoethanolamine (n-C16:1) [cytosol]. 2-Acyl-sn-glycero-3-phosphoethanolamine (n-C16:1) transporter via facilitated diffusion (periplasm), no gene assigned.
- 2-Acyl-sn-glycero-3-phosphoethanolamine (n-C18:1) [periplasm] -> 2-Acyl-sn-glycero-3-phosphoethanolamine (n-C18:1) [cytosol]. 2-Acyl-sn-glycero-3-phosphoethanolamine (n-C18:1) transporter via facilitated diffusion (periplasm), no gene assigned.
- 2-Acyl-sn-glycero-3-phosphoglycerol (n-C12:0) [periplasm] -> 2-Acyl-sn-glycero-3-phosphoglycerol (n-C12:0) [cytosol]. 2-Acyl-sn-glycero-3-phosphoglycerol (n-C12:0) transporter via facilitated diffusion (periplasm), no gene assigned.
- 2-Acyl-sn-glycero-3-phosphoglycerol (n-C14:0) [periplasm] -> 2-Acyl-sn-glycero-3-phosphoglycerol (n-C14:0) [cytosol]. 2-Acyl-sn-glycero-3-phosphoglycerol (n-C14:0) transporter via facilitated diffusion (periplasm), no gene assigned.
- 2-Acyl-sn-glycero-3-phosphoglycerol (n-C14:1) [periplasm] -> 2-Acyl-sn-glycero-3-phosphoglycerol (n-C14:1) [cytosol]. 2-Acyl-sn-glycero-3-phosphoglycerol (n-C14:1) transporter via facilitated diffusion (periplasm), no gene assigned.
- 2-Acyl-sn-glycero-3-phosphoglycerol (n-C16:0) [periplasm] -> 2-Acyl-sn-glycero-3-phosphoglycerol (n-C16:0) [cytosol]. 2-Acyl-sn-glycero-3-phosphoglycerol (n-C16:0) transporter via facilitated diffusion (periplasm), no gene assigned.
- 2-Acyl-sn-glycero-3-phosphoglycerol (n-C16:1) [periplasm] -> 2-Acyl-sn-glycero-3-phosphoglycerol (n-C16:1) [cytosol]. 2-Acyl-sn-glycero-3-phosphoglycerol (n-C16:1) transporter via facilitated diffusion (periplasm), no gene assigned.
- 2-Acyl-sn-glycero-3-phosphoglycerol (n-C18:0) [periplasm] -> 2-Acyl-sn-glycero-3-phosphoglycerol (n-C18:0) [cytosol]. 2-Acyl-sn-glycero-3-phosphoglycerol (n-C18:0) transporter via facilitated diffusion (periplasm), no gene assigned.
- 2-Acyl-sn-glycero-3-phosphoglycerol (n-C18:1) [periplasm] -> 2-Acyl-sn-glycero-3-phosphoglycerol (n-C18:1) [cytosol]. 2-Acyl-sn-glycero-3-phosphoglycerol (n-C18:1) transporter via facilitated diffusion (periplasm), no gene assigned.
- 2-Dehydro-D-gluconate [periplasm] + H+ [periplasm] -> 2-Dehydro-D-gluconate [cytosol] + H+ [cytosol]. 2 ketogluconate transporter, no gene assigned.
- 3-Oxoadipate [periplasm] + H+ [periplasm] -> 3-Oxoadipate [cytosol] + H+ [cytosol]. 3OXOADPt LPAREN pp RPAREN, encoded by WP_079241215.1.
- 3,4-Dihydroxybenzoate [periplasm] + H+ [periplasm] -> 3,4-Dihydroxybenzoate [cytosol] + H+ [cytosol]. 3,4DHBZ1t LPAREN pp RPAREN, no gene assigned.
- 4-Hydroxybenzoate [cytosol] + H+ [periplasm] -> 4-Hydroxybenzoate [periplasm] + H+ [cytosol]. 4-hydroxybenzoate transport out via antiporter, encoded by WP_079242554.1.
- Acetaldehyde [periplasm] <-> Acetaldehyde [cytosol]. Acetaldehyde reversible transport (periplasm), spontaneous (no gene).
- Acetate [periplasm] + Sodium [periplasm] -> Acetate [cytosol] + Sodium [cytosol]. Na+/Acetate symport (periplasm), no gene assigned.
- Adenosine [periplasm] + H+ [periplasm] -> Adenosine [cytosol] + H+ [cytosol]. Adenosine transport in via proton symport (periplasm), encoded by WP_079241854.1.
- (2R,4S)-2-methyl-2,3,3,4-tetrahydroxytetrahydrofuran [cytosol] -> (2R,4S)-2-methyl-2,3,3,4-tetrahydroxytetrahydrofuran [periplasm]. Quorum signal AI-2 exporter, encoded by WP_034692644.1.
- 2-Oxoglutarate [periplasm] + H+ [periplasm] -> 2-Oxoglutarate [cytosol] + H+ [cytosol]. 2-oxoglutarate reversible transport via symport (periplasm), encoded by WP_079241215.1 or WP_238594299.1.
- Ampicillin [periplasm] -> Ampicillin [cytosol]. Ampicilin transport  periplasm, no gene assigned.
- Arsenite [cytosol] + Sodium [periplasm] -> Arsenite [periplasm] + Sodium [cytosol]. Arsenite transporter via sodium antiport (periplasm), encoded by WP_079241265.1.
- L-Aspartate [periplasm] + ATP [cytosol] + H2O [cytosol] -> ADP [cytosol] + L-Aspartate [cytosol] + H+ [cytosol] + Phosphate [cytosol]. L-aspartate transport via ABC system (periplasm) (EC 3.6.3.21), encoded by WP_079241478.1.
- L-Aspartate [periplasm] <-> L-Aspartate [cytosol]. L-aspartate uptake via facillitated diffusion, no gene assigned.
- L-Aspartate [periplasm] + 2 H+ [periplasm] -> L-Aspartate [cytosol] + 2 H+ [cytosol]. Aspartate transport via proton symport (2 H) (periplasm), encoded by WP_079243193.1.
- ATP [cytosol] + H2O [cytosol] + Bicarbonate [periplasm] -> ADP [cytosol] + H+ [cytosol] + Bicarbonate [cytosol] + Phosphate [cytosol]. Bicarbonate transport via ABC system (periplasm), encoded by WP_079240272.1.
- Butanol [periplasm] + H+ [periplasm] -> Butanol [cytosol] + H+ [cytosol]. Butanol transport via proton symport (periplasm), no gene assigned.
- Benzoate [periplasm] + H+ [periplasm] -> Benzoate [cytosol] + H+ [cytosol]. Benzoate transport in via proton symport (periplasm), no gene assigned.
- Catechol [periplasm] <-> Catechol [cytosol]. Catechol transport via diffusion   periplasm, no gene assigned.
- Citrate [periplasm] + H+ [periplasm] -> Citrate [cytosol] + H+ [cytosol]. Citrate proton symport periplasm, encoded by WP_079243192.1.
- Chloramphenicol [periplasm] -> Chloramphenicol [cytosol]. Chloramphenicol transport via diffusion  periplasm to cytosol, no gene assigned.
- CO2 [periplasm] <-> CO2 [cytosol]. CO2 transporter via diffusion (periplasm), spontaneous (no gene).
- ATP [cytosol] + L-Carnitine [periplasm] + H2O [cytosol] -> ADP [cytosol] + L-Carnitine [cytosol] + H+ [cytosol] + Phosphate [cytosol]. L-carnitine transport via ABC system (periplasm), encoded by WP_079240652.1 or WP_079241478.1 or (WP_079240652.1 and WP_079241478.1).
- L-Carnitine [periplasm] + H+ [periplasm] -> L-Carnitine [cytosol] + H+ [cytosol]. L-carnitine outward transport (H+ antiport), encoded by WP_079241215.1.
- ATP [cytosol] + Crotonobetaine [periplasm] + H2O [cytosol] -> ADP [cytosol] + Crotonobetaine [cytosol] + H+ [cytosol] + Phosphate [cytosol]. Crotonobetaine transport via ABC system (periplasm), encoded by WP_079240652.1 or (WP_079240652.1 and WP_079241478.1).
- Crotonobetaine [periplasm] + H+ [periplasm] <-> Crotonobetaine [cytosol] + H+ [cytosol]. Cronobetaine outward transport (H+ antiport), encoded by WP_079241215.1.
- ATP [cytosol] + Copper [periplasm] + H2O [cytosol] -> ADP [cytosol] + Copper [cytosol] + H+ [cytosol] + Phosphate [cytosol]. Copper transport via ABC system (periplasm) (EC 3.6.3.4), encoded by WP_079243484.1.
- Hydrogen cyanide [periplasm] + H+ [periplasm] -> Hydrogen cyanide [cytosol] + H+ [cytosol]. Cyanate transport via proton symport  periplasm, encoded by WP_238594406.1.
- Cytidine [periplasm] + H+ [periplasm] -> Cytidine [cytosol] + H+ [cytosol]. Cytidine transport in via proton symport (periplasm), encoded by WP_079241854.1.
- Carbon monoxide [periplasm] <-> Carbon monoxide [cytosol]. Co transport via diffusion (periplasm to cytosol), spontaneous (no gene).
- Deoxyadenosine [periplasm] + H+ [periplasm] -> Deoxyadenosine [cytosol] + H+ [cytosol]. Deoxyadenosine transport in via proton symport (periplasm), encoded by WP_079241854.1.
- Deoxycytidine [periplasm] + H+ [periplasm] -> Deoxycytidine [cytosol] + H+ [cytosol]. Deoxycytidine transport in via proton symport (periplasm), encoded by WP_079241854.1.
- Deoxyguanosine [periplasm] + H+ [periplasm] -> Deoxyguanosine [cytosol] + H+ [cytosol]. Deoxyguanosine transport in via proton symport (periplasm), encoded by WP_079241854.1.
- Deoxyinosine [periplasm] + H+ [periplasm] -> Deoxyinosine [cytosol] + H+ [cytosol]. Deoxyinosine transport in via proton symport (periplasm), encoded by WP_079241854.1.
- Deoxyuridine [periplasm] + H+ [periplasm] -> Deoxyuridine [cytosol] + H+ [cytosol]. Deoxyuridine transport in via proton symport (periplasm), encoded by WP_079241854.1.
- Ethanol [periplasm] <-> Ethanol [cytosol]. Ethanol reversible transport via diffusion (periplasm), spontaneous (no gene).
- ATP [cytosol] + CoA [cytosol] + H+ [periplasm] + Isobutyrate [periplasm] -> AMP [cytosol] + H+ [cytosol] + Isobutyryl-CoA [cytosol] + Diphosphate [cytosol]. Fatty-acid--CoA ligase (isobutanoate transport via vectoral Co-A coupling), encoded by WP_079241682.1.
- ATP [cytosol] + Butyrate (n-C4:0) [periplasm] + CoA [cytosol] + H+ [periplasm] -> AMP [cytosol] + Butanoyl-CoA [cytosol] + H+ [cytosol] + Diphosphate [cytosol]. Fatty-acid--CoA ligase (butanoate transport via vectoral Co-A coupling), encoded by WP_079241682.1.
- 3-Methylbutanoic acid [periplasm] + ATP [cytosol] + CoA [cytosol] + H+ [periplasm] -> AMP [cytosol] + H+ [cytosol] + Isovaleryl-CoA [cytosol] + Diphosphate [cytosol]. Fatty-acid--CoA ligase (isovalerate transport via vectoral Co-A coupling), encoded by WP_079241682.1.
- ATP [cytosol] + CoA [cytosol] + H+ [periplasm] + Pentanoate [periplasm] -> AMP [cytosol] + H+ [cytosol] + Diphosphate [cytosol] + Pentanoyl-CoA [cytosol]. Fatty-acid--CoA ligase (pentanoate / valerate transport via vectoral Co-A coupling), encoded by WP_079241682.1.
- Formaldehyde [periplasm] <-> Formaldehyde [cytosol]. Formaldehyde transport via diffusion (periplasm), spontaneous (no gene).
- Iron (Fe3+) [periplasm] + GTP [cytosol] + H2O [cytosol] -> Iron (Fe3+) [cytosol] + GDP [cytosol] + H+ [cytosol] + Phosphate [cytosol]. Iron (III) transport via ABC system (GTP) (periplasm), encoded by WP_034696517.1.
- ATP [cytosol] + Enterochelin [cytosol] + H2O [cytosol] -> ADP [cytosol] + Enterochelin [periplasm] + H+ [cytosol] + Phosphate [cytosol]. Enterochelin transport2 via ABC system periplasm, encoded by WP_079243038.1.
- Enterochelin [cytosol] + H+ [periplasm] -> Enterochelin [periplasm] + H+ [cytosol]. Enterochelin transport (secretion), encoded by WP_079240129.1.
- Fumarate [periplasm] + 2 H+ [periplasm] -> Fumarate [cytosol] + 2 H+ [cytosol]. Fumarate transport via proton symport (2 H) (periplasm), encoded by WP_079243193.1.
- D-Galacturonate [periplasm] + H+ [periplasm] -> D-Galacturonate [cytosol] + H+ [cytosol]. D-galacturonate transport via proton symport, reversible (periplasm), encoded by WP_079241502.1.
- D-Glucuronate [periplasm] + H+ [periplasm] -> D-Glucuronate [cytosol] + H+ [cytosol]. D-glucuronate transport via proton symport, reversible (periplasm), encoded by WP_079241502.1.
- ATP [cytosol] + L-Glutamine [periplasm] + H2O [cytosol] -> ADP [cytosol] + L-Glutamine [cytosol] + H+ [cytosol] + Phosphate [cytosol]. L-glutamine transport via ABC system (periplasm) (EC 3.6.3.21), encoded by WP_034692677.1 or WP_079241478.1.
- 4-Aminobutanoate [cytosol] + L-Glutamate [periplasm] <-> 4-Aminobutanoate [periplasm] + L-Glutamate [cytosol]. 4-aminobutyrate/glutamate antiport (periplasm), no gene assigned.
- Glutarate [periplasm] + H+ [periplasm] -> Glutarate [cytosol] + H+ [cytosol]. Glutarate reversible transport via symport  periplasm, encoded by WP_238594299.1.
- ATP [cytosol] + L-Glutamate [periplasm] + H2O [cytosol] -> ADP [cytosol] + L-Glutamate [cytosol] + H+ [cytosol] + Phosphate [cytosol]. L-glutamate transport via ABC system (periplasm) (EC 3.6.3.21), encoded by WP_079241478.1.
- Glycerol [cytosol] <-> Glycerol [periplasm]. Glycerol transport via channel (periplasm), spontaneous (no gene).
- Guanosine [periplasm] + H+ [periplasm] -> Guanosine [cytosol] + H+ [cytosol]. Guanosine transport in via proton symport (periplasm), encoded by WP_079241854.1.
- ATP [cytosol] + Reduced glutathione [cytosol] + H2O [cytosol] -> ADP [cytosol] + Reduced glutathione [periplasm] + H+ [cytosol] + Phosphate [cytosol]. Glutathione export via ABC system (cytoplasm to periplasm), encoded by WP_079243038.1.
- H2O [periplasm] <-> H2O [cytosol]. H2O transport via diffusion (periplasm), encoded by WP_034696881.1 (can also be spontaneous).
- Hydrogen [periplasm] <-> Hydrogen [cytosol]. Hydrogen transport diffusion (periplasm), spontaneous (no gene).
- H+ [periplasm] + Hexanoate (n-C6:0) [periplasm] -> H+ [cytosol] + Hexanoate (n-C6:0) [cytosol]. Hexanoate transport via proton symport, reversible (periplasm), no gene assigned.
- H+ [periplasm] + L-Histidine [periplasm] -> H+ [cytosol] + L-Histidine [cytosol]. L-histidine reversible transport via proton symport (periplasm), encoded by WP_079241698.1 or WP_079243166.1.
- H+ [periplasm] + L-Homoserine [cytosol] -> H+ [cytosol] + L-Homoserine [periplasm]. L-homoserineserine efflux via proton symport, encoded by WP_079243062.1.
- H+ [periplasm] + Isocitrate [periplasm] -> H+ [cytosol] + Isocitrate [cytosol]. Isocitrate transport in via proton symport, encoded by WP_079243192.1.
- H+ [periplasm] + Indole [periplasm] -> H+ [cytosol] + Indole [cytosol]. Indole transport via proton symport, irreversible (periplasm), encoded by WP_079242441.1 or WP_079243098.1 or (WP_034694383.1 and WP_079242441.1) or (WP_079241920.1 and WP_079243098.1) or (WP_079243098.1 and WP_079243099.1) or (WP_034694383.1 and WP_079241920.1 and WP_079243098.1).
- H+ [periplasm] + Inosine [periplasm] -> H+ [cytosol] + Inosine [cytosol]. Inosine transport in via proton symport (periplasm), encoded by WP_079241854.1.
- ATP [cytosol] + H2O [cytosol] + KDO(2)-lipid IV(A) [cytosol] -> ADP [cytosol] + H+ [cytosol] + KDO(2)-lipid IV(A) [periplasm] + Phosphate [cytosol]. KDO(2)-lipid IV A transport via ABC system (periplasm), encoded by WP_079240103.1 or WP_079243238.1.
- L-alanine-D-glutamate [periplasm] + H+ [periplasm] -> L-alanine-D-glutamate [cytosol] + H+ [cytosol]. L-alanyl-D-glutamate transport in via proton symport (periplasm), encoded by WP_079240543.1.
- L-alanine-L-glutamate [periplasm] + H+ [periplasm] -> L-alanine-L-glutamate [cytosol] + H+ [cytosol]. L-alanyl-L-glutamate transport in via proton symport (periplasm), encoded by WP_079240543.1.
- H+ [periplasm] + Lactose [cytosol] -> H+ [cytosol] + Lactose [periplasm]. Lactose transport via proton aniport (periplasm), encoded by WP_079241647.1 or WP_238594393.1.
- H+ [periplasm] + L-Lysine [cytosol] -> H+ [cytosol] + L-Lysine [periplasm]. L-lysine transport out via proton antiport (cytoplasm to periplasm), encoded by WP_079242513.1.
- 2 H+ [periplasm] + L-Malate [periplasm] -> 2 H+ [cytosol] + L-Malate [cytosol]. Malate transport via proton symport (2 H) (periplasm), encoded by WP_079243193.1.
- 5-Methylcytosine [periplasm] + H+ [periplasm] -> 5-Methylcytosine [cytosol] + H+ [cytosol]. Cytosine transport in via proton symport  periplasm, no gene assigned.
- ATP [cytosol] + H2O [cytosol] + D-Methionine [periplasm] -> ADP [cytosol] + H+ [cytosol] + D-Methionine [cytosol] + Phosphate [cytosol]. D-methionine transport via ABC system (periplasm), encoded by WP_034692677.1 or WP_079240920.1 or (WP_079242433.1 and WP_079242434.1) or (WP_079242433.1 and WP_079242435.1) or (WP_079242433.1 and WP_079242434.1 and WP_079242435.1).
- ATP [cytosol] + H2O [cytosol] + L-Methionine [periplasm] -> ADP [cytosol] + H+ [cytosol] + L-Methionine [cytosol] + Phosphate [cytosol]. L-methionine transport via ABC system (periplasm), encoded by WP_034692677.1 or WP_079240920.1 or (WP_079242433.1 and WP_079242434.1) or (WP_079242433.1 and WP_079242435.1) or (WP_079242433.1 and WP_079242434.1 and WP_079242435.1).
- M-Xylene [periplasm] <-> M-Xylene [cytosol]. Passive diffusion, no gene assigned.
- NMN [periplasm] -> NMN [cytosol]. NMN permease (periplasm), encoded by WP_079241194.1 or WP_079241562.1.
- ATP [cytosol] + H2O [cytosol] + 1,2-didodecanoyl-sn-glycerol 3-phosphate [cytosol] -> ADP [cytosol] + H+ [cytosol] + 1,2-didodecanoyl-sn-glycerol 3-phosphate [periplasm] + Phosphate [cytosol]. Phosphatidate transport via ABC system (n-C12:0, periplasm), encoded by WP_079240103.1 or WP_079243238.1.
- ATP [cytosol] + H2O [cytosol] + 1,2-ditetradecanoyl-sn-glycerol 3-phosphate [cytosol] -> ADP [cytosol] + H+ [cytosol] + 1,2-ditetradecanoyl-sn-glycerol 3-phosphate [periplasm] + Phosphate [cytosol]. Phosphatidate transport via ABC system (n-C14:0, periplasm), encoded by WP_079240103.1 or WP_079243238.1.
- ATP [cytosol] + H2O [cytosol] + 1,2-ditetradec-7-enoyl-sn-glycerol 3-phosphate [cytosol] -> ADP [cytosol] + H+ [cytosol] + 1,2-ditetradec-7-enoyl-sn-glycerol 3-phosphate [periplasm] + Phosphate [cytosol]. Phosphatidate transport via ABC system (n-C14:1, periplasm), encoded by WP_079240103.1 or WP_079243238.1.
- ATP [cytosol] + H2O [cytosol] + 1,2-dihexadecanoyl-sn-glycerol 3-phosphate [cytosol] -> ADP [cytosol] + H+ [cytosol] + 1,2-dihexadecanoyl-sn-glycerol 3-phosphate [periplasm] + Phosphate [cytosol]. Phosphatidate transport via ABC system (n-C16:0, periplasm), encoded by WP_079240103.1 or WP_079243238.1.
- ATP [cytosol] + H2O [cytosol] + 1,2-dihexadec-9-enoyl-sn-glycerol 3-phosphate [cytosol] -> ADP [cytosol] + H+ [cytosol] + 1,2-dihexadec-9-enoyl-sn-glycerol 3-phosphate [periplasm] + Phosphate [cytosol]. Phosphatidate transport via ABC system (n-C16:1, periplasm), encoded by WP_079240103.1 or WP_079243238.1.
- ATP [cytosol] + H2O [cytosol] + 1,2-dioctadecanoyl-sn-glycerol 3-phosphate [cytosol] -> ADP [cytosol] + H+ [cytosol] + 1,2-dioctadecanoyl-sn-glycerol 3-phosphate [periplasm] + Phosphate [cytosol]. Phosphatidate transport via ABC system (n-C18:0, periplasm), encoded by WP_079240103.1 or WP_079243238.1.
- ATP [cytosol] + H2O [cytosol] + 1,2-dioctadec-11-enoyl-sn-glycerol 3-phosphate [cytosol] -> ADP [cytosol] + H+ [cytosol] + 1,2-dioctadec-11-enoyl-sn-glycerol 3-phosphate [periplasm] + Phosphate [cytosol]. Phosphatidate transport via ABC system (n-C18:1, periplasm), encoded by WP_079240103.1 or WP_079243238.1.
- ATP [cytosol] + H2O [cytosol] + Phosphatidylethanolamine (dihexadecanoyl, n-C16:0) [cytosol] -> ADP [cytosol] + H+ [cytosol] + Phosphatidylethanolamine (dihexadecanoyl, n-C16:0) [periplasm] + Phosphate [cytosol]. Phosphatidylethanolamine transport via ABC system (n-C16:0, periplasm), encoded by WP_079240103.1 or WP_079243238.1.
- ATP [cytosol] + H2O [cytosol] + Phosphatidylethanolamine (dihexadec-9enoyl, n-C16:1) [cytosol] -> ADP [cytosol] + H+ [cytosol] + Phosphatidylethanolamine (dihexadec-9enoyl, n-C16:1) [periplasm] + Phosphate [cytosol]. Phosphatidylethanolamine transport via ABC system (n-C16:1, periplasm), encoded by WP_079240103.1 or WP_079243238.1.
- ATP [cytosol] + H2O [cytosol] + Phosphatidylethanolamine (dioctadec-11-enoyl, n-C18:1) [cytosol] -> ADP [cytosol] + H+ [cytosol] + Phosphatidylethanolamine (dioctadec-11-enoyl, n-C18:1) [periplasm] + Phosphate [cytosol]. Phosphatidylethanolamine transport via ABC system (n-C18:1, periplasm), encoded by WP_079240103.1 or WP_079243238.1.
- ATP [cytosol] + H2O [cytosol] + Phosphatidylglycerol (didodecanoyl, n-C12:0) [cytosol] -> ADP [cytosol] + H+ [cytosol] + Phosphatidylglycerol (didodecanoyl, n-C12:0) [periplasm] + Phosphate [cytosol]. Phosphatidylglycerol transport via ABC system (n-C12:0, periplasm), encoded by WP_079240103.1 or WP_079243238.1.
- ATP [cytosol] + H2O [cytosol] + Phosphatidylglycerol (ditetradecanoyl, n-C14:0) [cytosol] -> ADP [cytosol] + H+ [cytosol] + Phosphatidylglycerol (ditetradecanoyl, n-C14:0) [periplasm] + Phosphate [cytosol]. Phosphatidylglycerol transport via ABC system (n-C14:0, periplasm), encoded by WP_079240103.1 or WP_079243238.1.
- ATP [cytosol] + H2O [cytosol] + Phosphatidylglycerol (ditetradec-7-enoyl, n-C14:1) [cytosol] -> ADP [cytosol] + H+ [cytosol] + Phosphatidylglycerol (ditetradec-7-enoyl, n-C14:1) [periplasm] + Phosphate [cytosol]. Phosphatidylglycerol transport via ABC system (n-C14:1, periplasm), encoded by WP_079240103.1 or WP_079243238.1.
- ATP [cytosol] + H2O [cytosol] + Phosphatidylglycerol (dihexadecanoyl, n-C16:0) [cytosol] -> ADP [cytosol] + H+ [cytosol] + Phosphatidylglycerol (dihexadecanoyl, n-C16:0) [periplasm] + Phosphate [cytosol]. Phosphatidylglycerol transport via ABC system (n-C16:0, periplasm), encoded by WP_079240103.1 or WP_079243238.1.
- ATP [cytosol] + H2O [cytosol] + Phosphatidylglycerol (dihexadec-9-enoyl, n-C16:1) [cytosol] -> ADP [cytosol] + H+ [cytosol] + Phosphatidylglycerol (dihexadec-9-enoyl, n-C16:1) [periplasm] + Phosphate [cytosol]. Phosphatidylglycerol transport via ABC system (n-C16:1, periplasm), encoded by WP_079240103.1 or WP_079243238.1.
- ATP [cytosol] + H2O [cytosol] + Phosphatidylglycerol (dioctadecanoyl, n-C18:0) [cytosol] -> ADP [cytosol] + H+ [cytosol] + Phosphatidylglycerol (dioctadecanoyl, n-C18:0) [periplasm] + Phosphate [cytosol]. Phosphatidylglycerol transport via ABC system (n-C18:0, periplasm), encoded by WP_079240103.1 or WP_079243238.1.
- ATP [cytosol] + H2O [cytosol] + Phosphatidylglycerol (dioctadec-11-enoyl, n-C18:1) [cytosol] -> ADP [cytosol] + H+ [cytosol] + Phosphatidylglycerol (dioctadec-11-enoyl, n-C18:1) [periplasm] + Phosphate [cytosol]. Phosphatidylglycerol transport via ABC system (n-C18:1, periplasm), encoded by WP_079240103.1 or WP_079243238.1.
- ATP [cytosol] + H2O [cytosol] + Phosphatidylglycerophosphate (didodecanoyl, n-C12:0) [cytosol] -> ADP [cytosol] + H+ [cytosol] + Phosphatidylglycerophosphate (didodecanoyl, n-C12:0) [periplasm] + Phosphate [cytosol]. Phosphatidylglycerophosphate transport via ABC system (n-C12:0, periplasm), encoded by WP_079240103.1 or WP_079243238.1.
- ATP [cytosol] + H2O [cytosol] + Phosphatidylglycerophosphate (ditetradecanoyl, n-C14:0) [cytosol] -> ADP [cytosol] + H+ [cytosol] + Phosphatidylglycerophosphate (ditetradecanoyl, n-C14:0) [periplasm] + Phosphate [cytosol]. Phosphatidylglycerophosphate transport via ABC system (n-C14:0, periplasm), encoded by WP_079240103.1 or WP_079243238.1.
- ATP [cytosol] + H2O [cytosol] + Phosphatidylglycerophosphate (ditetradec-7-enoyl, n-C14:1) [cytosol] -> ADP [cytosol] + H+ [cytosol] + Phosphatidylglycerophosphate (ditetradec-7-enoyl, n-C14:1) [periplasm] + Phosphate [cytosol]. Phosphatidylglycerophosphate transport via ABC system (n-C14:1, periplasm), encoded by WP_079240103.1 or WP_079243238.1.
- ATP [cytosol] + H2O [cytosol] + Phosphatidylglycerophosphate (dihexadecanoyl, n-C16:0) [cytosol] -> ADP [cytosol] + H+ [cytosol] + Phosphatidylglycerophosphate (dihexadecanoyl, n-C16:0) [periplasm] + Phosphate [cytosol]. Phosphatidylglycerophosphate transport via ABC system (n-C16:0, periplasm), encoded by WP_079240103.1 or WP_079243238.1.
- ATP [cytosol] + H2O [cytosol] + Phosphatidylglycerophosphate (dihexadec-9-enoyl, n-C16:1) [cytosol] -> ADP [cytosol] + H+ [cytosol] + Phosphatidylglycerophosphate (dihexadec-9-enoyl, n-C16:1) [periplasm] + Phosphate [cytosol]. Phosphatidylglycerophosphate transport via ABC system (n-C16:1, periplasm), encoded by WP_079240103.1 or WP_079243238.1.
- ATP [cytosol] + H2O [cytosol] + Phosphatidylglycerophosphate (dioctadecanoyl, n-C18:0) [cytosol] -> ADP [cytosol] + H+ [cytosol] + Phosphatidylglycerophosphate (dioctadecanoyl, n-C18:0) [periplasm] + Phosphate [cytosol]. Phosphatidylglycerophosphate transport via ABC system (n-C18:0, periplasm), encoded by WP_079240103.1 or WP_079243238.1.
- ATP [cytosol] + H2O [cytosol] + Phosphatidylglycerophosphate (dioctadec-11-enoyl, n-C18:1) [cytosol] -> ADP [cytosol] + H+ [cytosol] + Phosphatidylglycerophosphate (dioctadec-11-enoyl, n-C18:1) [periplasm] + Phosphate [cytosol]. Phosphatidylglycerophosphate transport via ABC system (n-C18:1, periplasm), encoded by WP_079240103.1 or WP_079243238.1.
- ATP [cytosol] + H2O [cytosol] + Protoheme [periplasm] -> ADP [cytosol] + H+ [cytosol] + Protoheme [cytosol] + Phosphate [cytosol]. Protoheme transport via ABC system  periplasm to cytosol, encoded by WP_079241085.1 and WP_079241086.1.
- H+ [periplasm] + L-Phenylalanine [periplasm] -> H+ [cytosol] + L-Phenylalanine [cytosol]. L-phenylalanine reversible transport via proton symport (periplasm), encoded by WP_079241698.1 or WP_079243166.1.
- H2O [cytosol] + Diphosphate [cytosol] -> H+ [periplasm] + 2 Phosphate [cytosol]. Inorganic diphosphatase (one proton translocation) (periplasm) (EC 3.6.1.1), encoded by WP_079241460.1.
- Sodium [periplasm] + Propionate (n-C3:0) [periplasm] -> Sodium [cytosol] + Propionate (n-C3:0) [cytosol]. Na+/Propionate symporter (periplasm), no gene assigned.
- ATP [cytosol] + H2O [cytosol] + L-Prolinylglycine [periplasm] -> ADP [cytosol] + H+ [cytosol] + Phosphate [cytosol] + L-Prolinylglycine [cytosol]. L-Prolinylglycine (Pro-Gly) transport via ABC system (periplasm), no gene assigned.
- ATP [cytosol] + H2O [cytosol] + L-Proline [periplasm] -> ADP [cytosol] + H+ [cytosol] + Phosphate [cytosol] + L-Proline [cytosol]. L-proline transport via ABC system (periplasm), encoded by WP_079240652.1 or WP_079241478.1 or (WP_079240652.1 and WP_079241478.1).
- H+ [periplasm] + L-Proline [periplasm] -> H+ [cytosol] + L-Proline [cytosol]. L-proline reversible transport via proton symport (periplasm), encoded by WP_079241215.1.
- ATP [cytosol] + H2O [cytosol] + Putrescine [periplasm] -> ADP [cytosol] + H+ [cytosol] + Phosphate [cytosol] + Putrescine [cytosol]. Putrescine transport via ABC system (periplasm) (EC 3.6.3.31), encoded by WP_079240621.1.
- Sodium [periplasm] + Pyruvate [periplasm] -> Sodium [cytosol] + Pyruvate [cytosol]. Pyruvate transport via sodium symport, no gene assigned.
- P-methyltoluene [periplasm] -> P-methyltoluene [cytosol]. P methyltoluene passive diffusion, no gene assigned.
- 3 Hydroxypentanoic acid [periplasm] <-> 3 Hydroxypentanoic acid [cytosol]. R 3 Hydroxy acid transport diffusion C50   periplasm, no gene assigned.
- ATP [cytosol] + H2O [cytosol] + D-Ribose [periplasm] -> ADP [cytosol] + H+ [cytosol] + Phosphate [cytosol] + D-Ribose [cytosol]. D-ribose transport via ABC system (periplasm) (EC 3.6.3.17), encoded by WP_079240838.1.
- ATP [cytosol] + H2O [cytosol] + Salmochelin-S4 [cytosol] -> ADP [cytosol] + H+ [cytosol] + Phosphate [cytosol] + Salmochelin-S4 [periplasm]. Salmochelin S4 transport via ABC system periplasm, encoded by WP_079243038.1.
- L-Serine [cytosol] -> L-Serine [periplasm]. L-serine export via facilitated transport, encoded by WP_145953267.1.
- H+ [periplasm] + Shikimate [periplasm] -> H+ [cytosol] + Shikimate [cytosol]. Shikimate transport in via proton symport (periplasm), encoded by WP_079241215.1.
- Sodium [periplasm] + Sulfate [periplasm] -> Sodium [cytosol] + Sulfate [cytosol]. Sulfate transport via sodium symport, no gene assigned.
- Thiocyanate [periplasm] <-> Thiocyanate [cytosol]. Thiocyanate transport via diffusion  periplasm to periplasm, spontaneous (no gene).
- H+ [periplasm] + Thymidine [periplasm] -> H+ [cytosol] + Thymidine [cytosol]. Thymidine transport in via proton symport (periplasm), encoded by WP_079241854.1.
- H+ [periplasm] + L-Threonine [cytosol] -> H+ [cytosol] + L-Threonine [periplasm]. L-threonine efflux transport via proton antiport (periplasm), encoded by WP_079243062.1.
- 2 4 6 Trinitrotoluene [periplasm] -> 2 4 6 Trinitrotoluene [cytosol]. Trinitrotoluene transport via diffusion  periplasm to cytosol  irreversible, no gene assigned.
- Toluene [periplasm] -> Toluene [cytosol]. Toluene transport via diffusion, no gene assigned.
- H+ [periplasm] + L-Tryptophan [periplasm] -> H+ [cytosol] + L-Tryptophan [cytosol]. L-tryptophan reversible transport via proton symport (periplasm), encoded by WP_079241698.1 or WP_079243166.1.
- H+ [periplasm] + Tetracycline [periplasm] -> H+ [cytosol] + Tetracycline [cytosol]. Tetracycline transport, no gene assigned.
- H+ [periplasm] + L-Tyrosine [periplasm] -> H+ [cytosol] + L-Tyrosine [cytosol]. L-tyrosine reversible transport via proton symport (periplasm), encoded by WP_079241698.1 or WP_079243166.1.
- H+ [periplasm] + Uridine [periplasm] -> H+ [cytosol] + Uridine [cytosol]. Uridine transport in via proton symport (periplasm), encoded by WP_079241854.1.
- H+ [periplasm] + Xanthosine [periplasm] -> H+ [cytosol] + Xanthosine [cytosol]. Xanthosine transport via proton symport (periplasm), encoded by WP_079241854.1.
- L-Arabinose [periplasm] + H+ [periplasm] -> L-Arabinose [cytosol] + H+ [cytosol]. L-arabinose transport via proton symport (periplasm), encoded by WP_079243878.1.
- L-Arabinose [cytosol] + H+ [periplasm] -> L-Arabinose [periplasm] + H+ [cytosol]. L-arabinose transport via proton antiport (periplasm), encoded by WP_079241647.1 or WP_238594393.1.
- Arsenate [periplasm] + H+ [periplasm] -> Arsenate [cytosol] + H+ [cytosol]. Arsenate reversible transport via symport (periplasm), encoded by WP_079240751.1.
- Arsenate [cytosol] + Sodium [periplasm] -> Arsenate [periplasm] + Sodium [cytosol]. Arsenate transporter via sodium antiport (periplasm), encoded by WP_079241265.1.
- Cadmium [cytosol] + H+ [periplasm] + Potassium [periplasm] -> Cadmium [periplasm] + H+ [cytosol] + Potassium [cytosol]. Cadmium (Cd+2) transport out via proton antiport (periplasm), encoded by WP_079240191.1 or (WP_079241919.1 and WP_079242874.1) or (WP_079243065.1 and WP_079243067.1 and WP_079243827.1).
- Potassium [cytosol] + Ammonium [periplasm] -> Potassium [periplasm] + Ammonium [cytosol]. Ammonium transport out via K+ antiport (periplasm), encoded by WP_079240940.1.
- Co2+ [cytosol] + H+ [periplasm] + Potassium [periplasm] -> Co2+ [periplasm] + H+ [cytosol] + Potassium [cytosol]. Cobalt transport out via proton antiporter (periplasm), encoded by WP_079240191.1 or (WP_079241919.1 and WP_079242874.1) or (WP_079243065.1 and WP_079243067.1 and WP_079243827.1).
- Fe2+ [cytosol] + H+ [periplasm] + Potassium [periplasm] -> Fe2+ [periplasm] + H+ [cytosol] + Potassium [cytosol]. Iron(II) transport out via antiport (periplasm), encoded by (WP_079241919.1 and WP_079242874.1) or (WP_079243065.1 and WP_079243067.1 and WP_079243827.1).
- Fe2+ [periplasm] + GTP [cytosol] + H2O [cytosol] -> Fe2+ [cytosol] + GDP [cytosol] + H+ [cytosol] + Phosphate [cytosol]. Iron (II) transport via ABC system (GTP) (periplasm), encoded by WP_034696517.1.
- ATP [cytosol] + H2O [cytosol] + Potassium [periplasm] -> ADP [cytosol] + H+ [periplasm] + Potassium [cytosol] + Phosphate [cytosol]. H+/K+ gastric/non-gastric P-ATPase and ABC ATPase (periplasm) (EC 3.6.3.10, 3.6.3.12), encoded by WP_079240702.1.
- H+ [periplasm] + Potassium [periplasm] + Nickel [cytosol] -> H+ [cytosol] + Potassium [cytosol] + Nickel [periplasm]. Nickel transport out via antiport (periplasm), encoded by WP_079240191.1 or (WP_079241919.1 and WP_079242874.1) or (WP_079243065.1 and WP_079243067.1 and WP_079243827.1).
- H+ [periplasm] + Potassium [periplasm] + Zinc [cytosol] -> H+ [cytosol] + Potassium [cytosol] + Zinc [periplasm]. Zinc transport out via antiport (periplasm), encoded by WP_079240191.1 or (WP_079241919.1 and WP_079242874.1) or (WP_079243065.1 and WP_079243067.1 and WP_079243827.1).
- ATP [cytosol] + Choline [periplasm] + H2O [cytosol] -> ADP [cytosol] + Choline [cytosol] + H+ [cytosol] + Phosphate [cytosol]. Choline transport via ABC system (periplasm), encoded by WP_079241478.1 or WP_079242496.1.
- Choline [cytosol] + H+ [periplasm] -> Choline [periplasm] + H+ [cytosol]. Choline transport via proton antiport (periplasm), encoded by WP_079242133.1.
- ATP [cytosol] + D-Carnitine [periplasm] + H2O [cytosol] -> ADP [cytosol] + D-Carnitine [cytosol] + H+ [cytosol] + Phosphate [cytosol]. D-carnitine transport via ABC system (periplasm), encoded by WP_079240652.1 or (WP_079240652.1 and WP_079241478.1).
- D-Carnitine [cytosol] + L-Carnitine [periplasm] -> D-Carnitine [periplasm] + L-Carnitine [cytosol]. L-carnitine/D-carnitine antiporter (periplasm), no gene assigned.
- D-Carnitine [periplasm] + H+ [periplasm] -> D-Carnitine [cytosol] + H+ [cytosol]. D-carnitine outward transport (H+ antiport), encoded by WP_079241215.1.
- ATP [cytosol] + L-Cysteine [periplasm] + H2O [cytosol] -> ADP [cytosol] + L-Cysteine [cytosol] + H+ [cytosol] + Phosphate [cytosol]. L-cysteine uptake via ABC system (periplasm) (EC 3.6.3.21), encoded by WP_079241478.1.
- L-Cysteine [cytosol] -> L-Cysteine [periplasm]. L-cysteine export via facilitated transport, encoded by WP_145953267.1.
- D Arabinose [periplasm] + H+ [periplasm] -> D Arabinose [cytosol] + H+ [cytosol]. D-arabinose transport via proton symport (periplasm), encoded by WP_079243878.1.
- D Arabinose [cytosol] + H+ [periplasm] -> D Arabinose [periplasm] + H+ [cytosol]. D-arabinose transport via proton antiport (periplasm), encoded by WP_079241647.1.
- ATP [cytosol] + Glycine betaine [periplasm] + H2O [cytosol] -> ADP [cytosol] + Glycine betaine [cytosol] + H+ [cytosol] + Phosphate [cytosol]. Glycine betaine transport via ABC system (periplasm), encoded by WP_079240651.1 or WP_079241478.1 or WP_079242496.1 or (WP_079240652.1 and WP_079241478.1).
- Glycine betaine [cytosol] + H+ [periplasm] -> Glycine betaine [periplasm] + H+ [cytosol]. Glycine betaine transport via proton antiport (periplasm), encoded by WP_079242133.1.
- Glycine betaine [periplasm] + H+ [periplasm] -> Glycine betaine [cytosol] + H+ [cytosol]. Glycine betaine transport via proton symport (periplasm), encoded by WP_079241215.1.
- H+ [periplasm] + Melibiose [periplasm] -> H+ [cytosol] + Melibiose [cytosol]. Melibiose transport in via symport (periplasm), no gene assigned.
- H+ [periplasm] + Melibiose [cytosol] -> H+ [cytosol] + Melibiose [periplasm]. Melibiose transport in via antiport (periplasm), encoded by WP_079241647.1 or WP_238594393.1.
- ATP [cytosol] + H2O [cytosol] + Spermidine [periplasm] -> ADP [cytosol] + H+ [cytosol] + Phosphate [cytosol] + Spermidine [cytosol]. Spermidine transport via ABC system (periplasm) (EC 3.6.3.31), encoded by WP_079240621.1.
- H+ [periplasm] + Spermidine [cytosol] -> H+ [cytosol] + Spermidine [periplasm]. Spermidine transport out via proton antiport (periplasm), encoded by WP_034698029.1.
- 2 H+ [periplasm] + Succinate [periplasm] -> 2 H+ [cytosol] + Succinate [cytosol]. Succinate transport via proton symport (2 H) (periplasm), encoded by WP_079243193.1.
- Succinate [cytosol] + D-tartrate [periplasm] <-> Succinate [periplasm] + D-tartrate [cytosol]. Succinate:D-tartrate antiporter (periplasm), no gene assigned.

Genes: WP_079241215.1, WP_079242554.1, WP_079241854.1, WP_034692644.1, WP_238594299.1, WP_079243878.1, WP_079241647.1, WP_238594393.1, WP_079241265.1, WP_079240751.1, WP_079241478.1, WP_079243193.1, WP_079240272.1, WP_079240191.1, WP_079241919.1, WP_079242874.1, WP_079243065.1, WP_079243067.1, WP_079243827.1, WP_079242496.1, WP_079242133.1, WP_079243192.1, WP_079240652.1, WP_079243484.1, WP_238594406.1, WP_145953267.1, WP_079241682.1, WP_034696517.1, WP_079243038.1, WP_079240129.1, WP_079241502.1, WP_034692677.1, WP_079240651.1, WP_034696881.1, WP_079241698.1, WP_079243166.1, WP_079240702.1, WP_079243062.1, WP_079242441.1, WP_079243098.1, WP_034694383.1, WP_079241920.1, WP_079243099.1, WP_079240103.1, WP_079243238.1, WP_079240543.1, WP_079242513.1, WP_079240920.1, WP_079242433.1, WP_079242434.1, WP_079242435.1, WP_079240940.1, WP_079241194.1, WP_079241562.1, WP_079241085.1, WP_079241086.1, WP_079241460.1, WP_079240621.1, WP_079240838.1, WP_034698029.1